Pentose phosphate pathway in an organism or community that the file does not name
Subsystem of gimme_rna_output (diCenzo-GC/Tn-Core), a genome-scale metabolic model of an organism or community that the file does not name. It holds 18 reactions and 30 genes.
The model file names no subsystems; reactions are grouped by the subsystem or pathway that their identifiers have in BiGG, VMH, KEGG or MetaCyc, so a group may be only a fragment of its pathway.

reaction | equation | compartment | EC | gene rule | PMID
2-Deoxy-D-ribose 1-phosphate 1,5-phosphomutase | deoxyribose-1-phosphate → deoxyribose-5-phosphate | cytosol | 5.4.2.7 | smc04119 | - Closed in the default model.
2-Deoxy-D-ribose-5-phosphate acetaldehyde-lyase | deoxyribose-5-phosphate → Acetaldehyde + Glyceraldehyde3-phosphate | cytosol | 4.1.2.4 | smc02333 or smb21300 | - Closed in the default model.
Sedoheptulose-7-phosphate:D-glyceraldehyde-3-phosphate | Glyceraldehyde3-phosphate + Sedoheptulose7-phosphate ⇌ D-Xylulose5-phosphate + ribose-5-phosphate | cytosol | 2.2.1.1 | (smc03978 or smb20200 or smc02342) or smc00269 or smc00270 | -
ATP:D-ribose-5-phosphate pyrophosphotransferase | ATP + ribose-5-phosphate ⇌ AMP + PRPP | cytosol | 2.7.6.1 | smc02686 | -
D-Ribose-5-phosphate ketol-isomerase | ribose-5-phosphate ⇌ D-Ribulose5-phosphate | cytosol | 5.3.1.6 | (smc01613 or smb20371) or smc00152 | -
D-Ribulose-5-phosphate 3-epimerase | D-Ribulose5-phosphate ⇌ D-Xylulose5-phosphate | cytosol | 5.1.3.1 | smc00511 or smb20195 | -
D-Xylulose 5-phosphate D-glyceraldehyde-3-phosphate-lyase | H+ + D-Xylulose5-phosphate + Phosphate → Acetylphosphate + H2O + Glyceraldehyde3-phosphate | cytosol | 4.1.2.22, 4.1.2.9 | sma1084 or smc04146 | - Closed in the default model.
Sedoheptulose-7-phosphate:D-glyceraldehyde-3-phosphate | Glyceraldehyde3-phosphate + Sedoheptulose7-phosphate ⇌ D-fructose-6-phosphate + D-Erythrose4-phosphate | cytosol | 2.2.1.2 | smc02495 | -
2-dehydro-3-deoxy-D-gluconate-6-phosphate | 2-Keto-3-deoxy-6-phosphogluconate ⇌ Glyceraldehyde3-phosphate + Pyruvate | cytosol | 4.1.2.-, 4.1.2.14 | smc02043 or smc03153 | -
beta-D-Glucose-6-phosphate:NADP+ 1-oxoreductase | NADP + beta-D-Glucose 6-phosphate ⇌ H+ + NADPH + 6-phospho-D-glucono-1-5-lactone | cytosol | 1.1.1.49 | smc03070 | -
6-Phospho-D-glucono-1,5-lactone lactonohydrolase | H2O + 6-phospho-D-glucono-1-5-lactone → H+ + 6-Phospho-D-gluconate | cytosol | 3.1.1.31 | smc03069 | -
6-Phospho-D-gluconate hydro-lyase | 6-Phospho-D-gluconate → H2O + 2-Keto-3-deoxy-6-phosphogluconate | cytosol | 4.2.1.12 | smc03068 or sma0235 | -
6-Phospho-D-gluconate:NADP+ 2-oxidoreductase (decarboxylating) | NADP + 6-Phospho-D-gluconate → CO2 + NADPH + D-Ribulose5-phosphate | cytosol | 1.1.1.351, 1.1.1.44 | smc04262 | -
ATP:D-ribose 5-phosphotransferase | ATP + D-Ribose → ADP + ribose-5-phosphate | cytosol | 2.7.1.15 | smc01103 | - Closed in the default model.
D-gluconate hydro-lyase | GLCN → H2O + 2-keto-3-deoxygluconate | cytosol | 4.2.1.140, 4.2.1.39 | sma0064 or smb20510 | - Closed in the default model.
ATP:2-dehydro-3-deoxy-D-gluconate 6-phosphotransferase | ATP + 2-keto-3-deoxygluconate → ADP + 2-Keto-3-deoxy-6-phosphogluconate | cytosol | 2.7.1.178, 2.7.1.45 | smc01531 | - Closed in the default model.
ATP:D-Gluconate 6-phosphotransferase | ATP + GLCN → ADP + 6-Phospho-D-gluconate | cytosol | 2.7.1.12 | smb21119 or smb21355 | - Closed in the default model.
D-Ribose 1,5-phosphomutase | Ribose 1-phosphate → ribose-5-phosphate | cytosol | 5.4.2.2, 5.4.2.7 | smc04119 | - Closed in the default model.

Genes: smc03978, smb20200, smc02342, smc00269, smc00270, smc02495, smc00511, smb20195, smc04119, smc03070, smc03068, sma0235, smc01103, smc02043, smc03153, smc01531, sma0064, smb20510, sma1084, smc04146, smc02686, smc01613, smb20371, smc00152, smc02333, smb21300, smc04262, smb21119, smb21355, smc03069